Cardiolipin Biosynthesis CL(16:0/16:1(9Z)/20:4(5Z,8Z,11Z,14Z)/16:0) (SMP0027087, PW027964)

Organism: Homo sapiens
Category: Metabolic

Steps:
1. NADH + Dihydroxyacetone phosphate + Hydrogen Ion => NAD + Glycerol 3-phosphate; catalyst: Glycerol-3-phosphate dehydrogenase [NAD(+)], cytoplasmic (GPD1)
2. Palmityl-CoA + Glycerol 3-phosphate => Coenzyme A + LPA(16:0/0:0); catalyst: Glycerol-3-phosphate acyltransferase 1, mitochondrial (GPAM)
3. LPA(16:0/0:0) + Palmitoleyl-CoA => Coenzyme A + PA(16:0/16:1(9Z)); catalyst: 1-acyl-sn-glycerol-3-phosphate acyltransferase epsilon (AGPAT5)
4. Cytidine triphosphate + PA(16:0/16:1(9Z)) => CDP-DG(16:0/16:1(9Z)) + Pyrophosphate; catalyst: Phosphatidate cytidylyltransferase 2 (CDS2); EC 2.7.7.41
5. CDP-DG(16:0/16:1(9Z)) + Glycerol 3-phosphate => PGP(16:0/16:1(9Z)) + Cytidine monophosphate; catalyst: CDP-diacylglycerol--glycerol-3-phosphate 3-phosphatidyltransferase, mitochondrial (PGS1); EC 2.7.8.5
6. PGP(16:0/16:1(9Z)) + Water => PG(16:0/16:1(9Z)) + Phosphate; catalyst: Phosphatidylglycerophosphatase and protein-tyrosine phosphatase 1 (PTPMT1)
7. PG(16:0/16:1(9Z)) + CDP-DG(20:4(5Z,8Z,11Z,14Z)/16:0) => Cytidine monophosphate + CL(16:0/16:1(9Z)/20:4(5Z,8Z,11Z,14Z)/16:0); catalyst: Cardiolipin synthase (CRLS1)

Linked pathways:
Glycolysis via Dihydroxyacetone phosphate

Proteins:
Phosphatidate cytidylyltransferase 2 (CDS2, O95674); Cardiolipin synthase (CRLS1, Q9UJA2); CDP-diacylglycerol--glycerol-3-phosphate 3-phosphatidyltransferase, mitochondrial (PGS1, Q32NB8); Glycerol-3-phosphate acyltransferase 1, mitochondrial (GPAM, Q9HCL2); Glycerol-3-phosphate dehydrogenase [NAD(+)], cytoplasmic (GPD1, P21695); Phosphatidylglycerophosphatase and protein-tyrosine phosphatase 1 (PTPMT1, Q8WUK0); 1-acyl-sn-glycerol-3-phosphate acyltransferase epsilon (AGPAT5, Q9NUQ2)

Metabolites:
CDP-DG(16:0/16:1(9Z)); CDP-DG(20:4(5Z,8Z,11Z,14Z)/16:0); CL(16:0/16:1(9Z)/20:4(5Z,8Z,11Z,14Z)/16:0); Coenzyme A; Cytidine monophosphate; Cytidine triphosphate; Dihydroxyacetone phosphate; Glycerol 3-phosphate; Hydrogen Ion; LPA(16:0/0:0); NAD; NADH; PA(16:0/16:1(9Z)); PG(16:0/16:1(9Z)); PGP(16:0/16:1(9Z)); Palmitoleyl-CoA; Palmityl-CoA; Phosphate; Pyrophosphate; Water

Summary:
Cardiolipin (CL) is an important component of the inner mitochondrial membrane where it constitutes about 20% of the total lipid composition. It is essential for the optimal function of numerous enzymes that are involved in mitochondrial energy metabolism. (Wikipedia) Cardiolipin biosynthesis occurs mainly in the mitochondria, but there also exists an alternative synthesis route for CDP-diacylglycerol that takes place in the endoplasmic reticulum. This second route may supplement this pathway. All membrane-localized enzymes are coloured dark green in the image. First, dihydroxyacetone phosphate (or glycerone phosphate) from glycolysis is used by the cytosolic enzyme glycerol-3-phosphate dehydrogenase [NAD(+)] to synthesize sn-glycerol 3-phosphate. Second, the mitochondrial outer membrane enzyme glycerol-3-phosphate acyltransferase esterifies an acyl-group to the sn-1 position of sn-glycerol 3-phosphate to form 1-acyl-sn-glycerol 3-phosphate (lysophosphatidic acid or LPA). Third, the enzyme 1-acyl-sn-glycerol-3-phosphate acyltransferase converts LPA into phosphatidic acid (PA or 1,2-diacyl-sn-glycerol 3-phosphate) by esterifying an acyl-group to the sn-2 position of the glycerol backbone. PA is then transferred to the inner mitochondrial membrane to continue cardiolipin synthesis. Fourth, magnesium-dependent phosphatidate cytidylyltransferase catalyzes the conversion of PA into CDP-diacylglycerol. Fifth, CDP-diacylglycerol--glycerol-3-phosphate 3-phosphatidyltransferase synthesizes phosphatidylglycerophosphate (PGP). Sixth, phosphatidylglycerophosphatase and protein-tyrosine phosphatase dephosphorylates PGP to form phosphatidylglycerol (PG). Last, cardiolipin synthase catalyzes the synthesis of cardiolipin by transferring a phosphatidyl group from a second CDP-diacylglycerol to PG. It requires a divalent metal cation cofactor.

References:
PMID 16678169, PMID 21173190, PMID 22409430, PMID 18238778, PMID 16460752, PMID 24549054, PMID 7772607, PMID 14702039, PMID 17974005